One subsystem of Ochrobactrum_A_rhizosphaerae_MAG_01_testmultiplegenomes (TheMEMOLab/SalmonMicrobialGenomeAtlas_SMGA), a genome-scale metabolic model of an organism or community that the file does not name: 12 reactions and 12 genes.

- N6-(1,2-Dicarboxyethyl)-AMP <=> AMP + Fumarate in the cytosol. adenylsuccinate lyase (EC 4.3.2.2), encoded by Ochrobactrum_A_rhizosphaerae_MAG_01__testmultiplegenomes.RAST.CDS.3112 or Ochrobactrum_A_rhizosphaerae_MAG_01__testmultiplegenomes.RAST.CDS.3112.
- (S)-2-[5-Amino-1-(5-phospho-D-ribosyl)imidazole-4-carboxamido]succinate <=> 5-Amino-1-(5-Phospho-D-ribosyl)imidazole-4-carboxamide + Fumarate in the cytosol. adenylosuccinate lyase (EC 4.3.2.2), encoded by Ochrobactrum_A_rhizosphaerae_MAG_01__testmultiplegenomes.RAST.CDS.3112.
- 10-Formyltetrahydrofolate + 5-Amino-1-(5-Phospho-D-ribosyl)imidazole-4-carboxamide <=> 5-Formamido-1-(5-phospho-D-ribosyl)imidazole-4-carboxamide + 5,6,7,8-Tetrahydrofolate in the cytosol. Phosphoribosylaminoimidazolecarboxamide Formyltransferase (EC 2.1.2.3), encoded by Ochrobactrum_A_rhizosphaerae_MAG_01__testmultiplegenomes.RAST.CDS.2404.
- H2O + IMP <=> 5-Formamido-1-(5-phospho-D-ribosyl)imidazole-4-carboxamide in the cytosol. IMP Cyclohydrolase (EC 2.1.2.3, 3.5.4.10), encoded by Ochrobactrum_A_rhizosphaerae_MAG_01__testmultiplegenomes.RAST.CDS.2404.
- 5-Amino-4-imidazolecarboxyamide + 5-Phospho-alpha-D-ribose 1-diphosphate => 5-Amino-1-(5-Phospho-D-ribosyl)imidazole-4-carboxamide + H+ + Diphosphate in the cytosol. 1-(5-Phosphoribosyl)-5-amino-4-imidazolecarboxamide:pyrophosphate phosphoribosyltransferase, encoded by Ochrobactrum_A_rhizosphaerae_MAG_01__testmultiplegenomes.RAST.CDS.1297.
- 5-amino-1-(5-phospho-D-ribosyl)imidazole-4-carboxylate <=> 5-phosphoribosyl-5-carboxyaminoimidazole in the cytosol. phosphoribosylaminoimidazole carboxylase (mutase rxn) (EC 5.4.99.18), encoded by Ochrobactrum_A_rhizosphaerae_MAG_01__testmultiplegenomes.RAST.CDS.738.
- 10-Formyltetrahydrofolate + N1-(5-Phospho-D-ribosyl)glycinamide => N2-Formyl-N1-(5-phospho-D-ribosyl)glycinamide + H+ + 5,6,7,8-Tetrahydrofolate in the cytosol. phosphoribosylglycinamide formyltransferase, irreversible, encoded by Ochrobactrum_A_rhizosphaerae_MAG_01__testmultiplegenomes.RAST.CDS.3085.
- ATP + N2-Formyl-N1-(5-phospho-D-ribosyl)glycinamide + L-glutamine + H2O => ADP + 2-(Formamido)-N1-(5-phospho-D-ribosyl)acetamidine + L-glutamate + H+ + phosphate in the cytosol. Phosphoribosylformylglycinamidine Synthase (EC 6.3.5.3), encoded by Ochrobactrum_A_rhizosphaerae_MAG_01__testmultiplegenomes.RAST.CDS.776 and Ochrobactrum_A_rhizosphaerae_MAG_01__testmultiplegenomes.RAST.CDS.769 and Ochrobactrum_A_rhizosphaerae_MAG_01__testmultiplegenomes.RAST.CDS.770.
- ATP + 2-(Formamido)-N1-(5-phospho-D-ribosyl)acetamidine => ADP + 5-amino-1-(5-phospho-D-ribosyl)imidazole + 2 H+ + phosphate in the cytosol. phosphoribosylaminoimidazole synthase (EC 6.3.3.1), encoded by Ochrobactrum_A_rhizosphaerae_MAG_01__testmultiplegenomes.RAST.CDS.3086.
- 5-amino-1-(5-phospho-D-ribosyl)imidazole + ATP + Bicarbonate => 5-phosphoribosyl-5-carboxyaminoimidazole + ADP + H+ + phosphate in the cytosol. phosphoribosylaminoimidazole carboxylase (EC 6.3.4.18), encoded by Ochrobactrum_A_rhizosphaerae_MAG_01__testmultiplegenomes.RAST.CDS.739.
- L-glutamine + H2O + 5-Phospho-alpha-D-ribose 1-diphosphate => L-glutamate + Diphosphate + 5-Phospho-beta-D-ribosylamine in the cytosol. Glutamine Phosphoribosyldiphosphate Amidotransferase (EC 2.4.2.14), encoded by Ochrobactrum_A_rhizosphaerae_MAG_01__testmultiplegenomes.RAST.CDS.1055.
- 5-amino-1-(5-phospho-D-ribosyl)imidazole-4-carboxylate + L-aspartate + ATP => (S)-2-[5-Amino-1-(5-phospho-D-ribosyl)imidazole-4-carboxamido]succinate + ADP + H+ + phosphate in the cytosol. phosphoribosylaminoimidazolesuccinocarboxamide synthase (EC 6.3.2.6), encoded by Ochrobactrum_A_rhizosphaerae_MAG_01__testmultiplegenomes.RAST.CDS.768.

Subsystem: Purine synthesis